Pathway: Biosynthesis of nucleotide sugars - Monosiga brevicollis
KEGG pathway mbr01250
Organism: Monosiga brevicollis (Eukaryotes > Protists > other Opisthokonta > Choanoflagellates)
Projected from a reference pathway through KEGG orthologs, so not all of it need apply to this organism.
Class: Pathway map

## UDP-GlcNAc biosynthesis, eukaryotes, Fru-6P => UDP-GlcNAc (module M00892, complete in this genome)
(1) D-Fructose 6-phosphate => D-Glucosamine 6-phosphate. L-Glutamine + D-Fructose 6-phosphate <=> L-Glutamate + D-Glucosamine 6-phosphate (R00768, EC 2.6.1.16). Catalysed by glutamine---fructose-6-phosphate transaminase (isomerizing): MONBRDRAFT_20634.
(2) D-Glucosamine 6-phosphate => N-Acetyl-D-glucosamine 6-phosphate. Acetyl-CoA + D-Glucosamine 6-phosphate <=> CoA + N-Acetyl-D-glucosamine 6-phosphate (R02058, EC 2.3.1.4). Catalysed by glucosamine-phosphate N-acetyltransferase: MONBRDRAFT_27826.
(3) N-Acetyl-D-glucosamine 6-phosphate <=> N-Acetyl-alpha-D-glucosamine 1-phosphate (R08193, EC 5.4.2.3). Catalysed by phosphoacetylglucosamine mutase: MONBRDRAFT_33106.
(4) N-Acetyl-alpha-D-glucosamine 1-phosphate => UDP-N-acetyl-alpha-D-glucosamine. UTP + N-Acetyl-alpha-D-glucosamine 1-phosphate <=> Diphosphate + UDP-N-acetyl-alpha-D-glucosamine (R00416, EC 2.7.7.23). Catalysed by UDP-N-acetylglucosamine/UDP-N-acetylgalactosamine diphosphorylase: MONBRDRAFT_37533.

## UDP-Glc biosynthesis, Glc => UDP-Glc (module M00549, complete in this genome)
(1) alpha-D-Glucose => alpha-D-Glucose 6-phosphate. ATP + alpha-D-Glucose <=> ADP + alpha-D-Glucose 6-phosphate (R01786, EC 2.7.1.2). Catalysed by glucokinase: MONBRDRAFT_34533.
(2) alpha-D-Glucose 6-phosphate => D-Glucose 1-phosphate. D-Glucose 1-phosphate <=> alpha-D-Glucose 6-phosphate (R00959, EC 5.4.2.2). Catalysed by phosphoglucomutase: MONBRDRAFT_34982, MONBRDRAFT_36937.
(3) D-Glucose 1-phosphate => UDP-glucose. UTP + D-Glucose 1-phosphate <=> Diphosphate + UDP-glucose (R00289, EC 2.7.7.9). Catalysed by UTP--glucose-1-phosphate uridylyltransferase: MONBRDRAFT_38883.

## GDP-Man biosynthesis, Fru-6P => GDP-Man (module M01000, complete in this genome)
(1) D-Fructose 6-phosphate <=> D-Mannose 6-phosphate. D-Mannose 6-phosphate <=> D-Fructose 6-phosphate (R00772, EC 5.3.1.8). Catalysed by mannose-6-phosphate isomerase: MONBRDRAFT_38716.
(2) D-Mannose 6-phosphate <=> D-Mannose 1-phosphate (R01818, EC 5.4.2.8). Catalysed by phosphomannomutase: MONBRDRAFT_20131.
(3) D-Mannose 1-phosphate => GDP-mannose. GTP + D-Mannose 1-phosphate <=> Diphosphate + GDP-mannose (R00885, EC 2.7.7.13). Catalysed by mannose-1-phosphate guanylyltransferase: MONBRDRAFT_12046, MONBRDRAFT_33433.

## GDP-L-Fuc biosynthesis, GDP-Man => GDP-L-Fuc (module M01016, complete in this genome)
(1) GDP-mannose => GDP-4-dehydro-6-deoxy-D-mannose. GDP-mannose <=> GDP-4-dehydro-6-deoxy-D-mannose + H2O (R00888, EC 4.2.1.47). Catalysed by GDPmannose 4,6-dehydratase: MONBRDRAFT_8488.
(2) GDP-4-dehydro-6-deoxy-D-mannose => GDP-L-fucose. GDP-L-fucose + NADP+ <=> GDP-4-dehydro-6-deoxy-D-mannose + NADPH + H+ (R05692, EC 1.1.1.271). Catalysed by GDP-L-fucose synthase: MONBRDRAFT_34882.

## UDP-GlcA/GalA biosynthesis, UDP-Glc => UDP-GlcA => UDP-GalA (module M00999, complete in this genome)
(1) UDP-glucose => UDP-glucuronate. UDP-glucose + H2O + 2 NAD+ <=> UDP-glucuronate + 2 NADH + 2 H+ (R00286, EC 1.1.1.22). Catalysed by UDPglucose 6-dehydrogenase: MONBRDRAFT_34909.
(2) UDP-glucuronate <=> UDP-D-galacturonate (R01385, EC 5.1.3.6). Catalysed by UDP-glucuronate 4-epimerase: MONBRDRAFT_34293.

## GDP-L-Fuc biosynthesis, L-Fuc => GDP-L-Fuc (module M01001, complete in this genome)
(1) L-Fucose => L-Fucose 1-phosphate. ATP + L-Fucose <=> ADP + L-Fucose 1-phosphate (R03161, EC 2.7.1.52). Catalysed by fucokinase: MONBRDRAFT_15021.
(2) L-Fucose 1-phosphate => GDP-L-fucose. GTP + L-Fucose 1-phosphate <=> Diphosphate + GDP-L-fucose (R01951, EC 2.7.7.30). Catalysed by fucose-1-phosphate guanylyltransferase: MONBRDRAFT_29613.

## UDP-GlcA biosynthesis, myo-inositol => GlcA => UDP-GlcA (module M00994, partly present)
(1) myo-Inositol => D-Glucuronate. myo-Inositol + Oxygen <=> D-Glucuronate + H2O (R01184, EC 1.13.99.1). Catalysed by inositol oxygenase: MONBRDRAFT_21355.
(2) D-Glucuronate => D-Glucuronate 1-phosphate. ATP + D-Glucuronate <=> ADP + D-Glucuronate 1-phosphate (R01476, EC 2.7.1.43). Catalysed by glucuronokinase: MONBRDRAFT_14509.
(3) D-Glucuronate 1-phosphate => UDP-glucuronate. Reaction R01381. No gene is listed for this step.

## Further reactions
  dTDP-glucose => dTDP-4-oxo-6-deoxy-D-glucose. dTDP-glucose <=> dTDP-4-oxo-6-deoxy-D-glucose + H2O (R06513, EC 4.2.1.46). Catalysed by dTDP-glucose 4,6-dehydratase: MONBRDRAFT_9076.
  N-Acetyl-alpha-D-galactosamine 1-phosphate => UDP-N-acetyl-D-galactosamine. UTP + N-Acetyl-alpha-D-galactosamine 1-phosphate <=> Diphosphate + UDP-N-acetyl-D-galactosamine (R10183, EC 2.7.7.83). Catalysed by UDP-N-acetylglucosamine/UDP-N-acetylgalactosamine diphosphorylase: MONBRDRAFT_37533.
  UDP-glucuronate => UDP-D-xylose. UDP-glucuronate <=> UDP-D-xylose + CO2 (R01384, EC 4.1.1.35). Catalysed by UDP-glucuronate decarboxylase: MONBRDRAFT_10003.
  N-Acetyl-D-glucosamine => N-Acetyl-D-glucosamine 6-phosphate. ATP + N-Acetyl-D-glucosamine <=> ADP + N-Acetyl-D-glucosamine 6-phosphate (R01201, EC 2.7.1.59). Catalysed by N-acetylglucosamine kinase: MONBRDRAFT_25864.
  alpha-D-Galactose 1-phosphate => UDP-alpha-D-galactose. UDP-glucose + alpha-D-Galactose 1-phosphate <=> D-Glucose 1-phosphate + UDP-alpha-D-galactose (R00955, EC 2.7.7.12). Catalysed by UDPglucose--hexose-1-phosphate uridylyltransferase: MONBRDRAFT_14373.
  UDP-glucose <=> UDP-alpha-D-galactose (R00291, EC 5.1.3.2). Catalysed by UDP-glucose 4-epimerase: MONBRDRAFT_18222.
  alpha-D-Glucose 6-phosphate <=> D-Fructose 6-phosphate (R13199, EC 5.3.1.9). Catalysed by glucose-6-phosphate isomerase: MONBRDRAFT_34352.
  D-Fructose => D-Fructose 6-phosphate. ATP + D-Fructose <=> ADP + D-Fructose 6-phosphate (R00760, EC 2.7.1.4). Catalysed by fructokinase: MONBRDRAFT_33963.

## Modules complete in this genome
  UDP-Glc biosynthesis, Glc => UDP-Glc (M00549)
  UDP-GlcNAc biosynthesis, eukaryotes, Fru-6P => UDP-GlcNAc (M00892)
  GDP-L-Fuc biosynthesis, GDP-Man => GDP-L-Fuc (M01016)
  UDP-GlcA/GalA biosynthesis, UDP-Glc => UDP-GlcA => UDP-GalA (M00999)
  UDP-GlcNAc biosynthesis, GlcNAc => UDP-GlcNAc (M01003)
  GDP-L-Fuc biosynthesis, L-Fuc => GDP-L-Fuc (M01001)
  GDP-Man biosynthesis, Fru-6P => GDP-Man (M01000)
